S3_minglc_871_04-11-2021 (andreas-wagner-uzh/community-assembly-2022): Transport (part 1 of 3)
Organism: an organism or community that the file does not name
775 reactions.
The model file names no subsystems; reactions are grouped by the subsystem or pathway that their identifiers have in BiGG, VMH, KEGG or MetaCyc, so a group may be only a fragment of its pathway.

1. ijo1366_T_ECOLI_1392_14GLUCANtexi
   14glucan [extracellular space] => 14glucan [periplasm]

2. ijo1366_T_ECOLI_1393_14GLUCANabcpp
   14glucan [periplasm] + H2O [cytosol] + ATP [cytosol] => 14glucan [cytosol] + ADP [cytosol] + Phosphate [cytosol] + H+ [cytosol]

3. ijo1366_T_ECOLI_2034_SULFACtex
   sulfac [extracellular space] <=> sulfac [periplasm]

4. ijo1366_T_ECOLI_1633_SULFACabcpp
   H2O [cytosol] + ATP [cytosol] + sulfac [periplasm] => ADP [cytosol] + Phosphate [cytosol] + H+ [cytosol] + Sulfoacetate [cytosol]

5. ECOLI_1464_ACOLIPAtex_nottransport
   acolipa [periplasm] => acolipa [extracellular space]

6. ijo1366_T_ECOLI_1935_MALDtex
   D-Malate [extracellular space] <=> D-Malate [periplasm]

7. ijo1366_T_ECOLI_1367_MALDt2_2pp
   2 H+ [periplasm] + D-Malate [periplasm] => 2 H+ [cytosol] + mal-D [cytosol]

8. ijo1366_T_ECOLI_1818_GLYCAtex
   Glycerate [extracellular space] <=> Glycerate [periplasm]

9. ijo1366_T_ECOLI_1819_GLYCAt2rpp
   H+ [periplasm] + Glycerate [periplasm] <=> H+ [cytosol] + glyc-R [cytosol]

10. ijo1366_T_ECOLI_1544_CTBTabcpp
   H2O [cytosol] + ATP [cytosol] + 4-(Trimethylammonio)but-2-enoate [periplasm] => ADP [cytosol] + Phosphate [cytosol] + H+ [cytosol] + 4-(Trimethylammonio)but-2-enoate [cytosol]

11. ijo1366_T_ECOLI_1677_CTBTt2rpp
   H+ [periplasm] + 4-(Trimethylammonio)but-2-enoate [periplasm] <=> H+ [cytosol] + 4-(Trimethylammonio)but-2-enoate [cytosol]

12. ijo1366_T_ECOLI_1603_PA181abcpp
   H2O [cytosol] + ATP [cytosol] + 1,2-dioctadec-11-enoyl-sn-glycerol 3-phosphate [cytosol] => ADP [cytosol] + Phosphate [cytosol] + H+ [cytosol] + pa181 [periplasm]

13. ijo1366_T_ECOLI_1693_DAMPtex
   dAMP [extracellular space] <=> dAMP [periplasm]

14. ijo1366_T_ECOLI_1997_ORNtex
   2,5-Diaminopentanoate [extracellular space] <=> 2,5-Diaminopentanoate [periplasm]

15. ijo1366_T_ECOLI_1596_ORNabcpp
   H2O [cytosol] + ATP [cytosol] + 2,5-Diaminopentanoate [periplasm] => ADP [cytosol] + Phosphate [cytosol] + H+ [cytosol] + orn [cytosol]

16. ijo1366_T_ECOLI_1996_PTRCORNt7pp
   ptrc [periplasm] + orn [cytosol] <=> Putrescine [cytosol] + 2,5-Diaminopentanoate [periplasm]

17. ijo1366_T_ECOLI_1510_ARGORNt7pp
   arg-L [periplasm] + orn [cytosol] <=> L-Arginine [cytosol] + 2,5-Diaminopentanoate [periplasm]

18. ijo1366_T_ECOLI_1507_ARGt3pp
   L-Arginine [cytosol] + H+ [periplasm] => arg-L [periplasm] + H+ [cytosol]

19. ijo1366_T_ECOLI_1508_ARGtex
   arg-L [extracellular space] <=> arg-L [periplasm]

20. ijo1366_T_ECOLI_1509_ARGabcpp
   H2O [cytosol] + ATP [cytosol] + arg-L [periplasm] => ADP [cytosol] + Phosphate [cytosol] + L-Arginine [cytosol] + H+ [cytosol]

21. ijo1366_T_ECOLI_1476_ARGAGMt7pp
   arg-L [periplasm] + agm [cytosol] <=> L-Arginine [cytosol] + agm [periplasm]

22. ijo1366_T_ECOLI_1477_AGMtex
   agm [extracellular space] <=> agm [periplasm]

23. ijo1366_T_ECOLI_1763_FUMtex
   Fumarate [extracellular space] <=> Fumarate [periplasm]

24. ijo1366_T_ECOLI_1764_FUMt2_2pp
   2 H+ [periplasm] + Fumarate [periplasm] => 2 H+ [cytosol] + fum [cytosol]

25. T_ECOLI_1766_SUCFUMtpp
   Succinate [cytosol] + Fumarate [periplasm] <=> succ [periplasm] + fum [cytosol]

26. ijo1366_T_ECOLI_2032_SUCCtex
   Succinate [extracellular space] <=> succ [periplasm]

27. ijo1366_T_ECOLI_1373_SUCCt2_2pp
   succ [periplasm] + 2 H+ [periplasm] => Succinate [cytosol] + 2 H+ [cytosol]

28. ijo1366_T_ECOLI_2031_TARTRt7pp
   Succinate [cytosol] + tartr-L [periplasm] <=> succ [periplasm] + tartr-L [cytosol]

29. ijo1366_T_ECOLI_1377_SUCCt2_3pp
   succ [periplasm] + 3 H+ [periplasm] => Succinate [cytosol] + 3 H+ [cytosol]

30. ijo1366_T_ECOLI_1879_SUCCt3pp
   Succinate [cytosol] + H+ [periplasm] => succ [periplasm] + H+ [cytosol]

31. ijo1366_T_ECOLI_1658_CITt7pp
   Succinate [cytosol] + cit [periplasm] => succ [periplasm] + Citrate [cytosol]

32. Citrate transport out via proton antiport (periplasm) (ijo1366_CITt3pp)
   H+ [periplasm] + Citrate [cytosol] => H+ [cytosol] + cit [periplasm]

33. ijo1366_T_ECOLI_1657_CITtex
   cit [extracellular space] <=> cit [periplasm]

34. ijo1366_T_ECOLI_1765_FUMt2_3pp
   3 H+ [periplasm] + Fumarate [periplasm] => 3 H+ [cytosol] + fum [cytosol]

35. ijo1366_T_ECOLI_1940_MALTPTtexi
   maltpt [extracellular space] => maltpt [periplasm]

36. ijo1366_T_ECOLI_1584_MALTPTabcpp
   H2O [cytosol] + ATP [cytosol] + maltpt [periplasm] => ADP [cytosol] + Phosphate [cytosol] + H+ [cytosol] + Maltopentaose [cytosol]

37. ijo1366_T_ECOLI_1410_2AGPE181tipp
   2agpe181 [periplasm] => 2-Acyl-sn-glycero-3-phosphoethanolamine (n-C18:1) [cytosol]

38. ijo1366_T_ECOLI_1426_2AGPA160tipp
   2hdecg3p [periplasm] => 2-hexadecanoyl-sn-glycerol 3-phosphate [cytosol]

39. ijo1366_T_ECOLI_2022_SBTtex
   Sorbitol [extracellular space] <=> Sorbitol [periplasm]

40. ijo1366_T_ECOLI_2001_SBTptspp
   Phosphoenolpyruvate [cytosol] + Sorbitol [periplasm] => Pyruvate [cytosol] + sbt6p [cytosol]

41. ijo1366_T_ECOLI_1874_PYRt2rpp
   pyr [periplasm] + H+ [periplasm] <=> Pyruvate [cytosol] + H+ [cytosol]

42. ijo1366_T_ECOLI_2009_PPALtpp
   Propanal [cytosol] <=> Propanal [periplasm]

43. ijo1366_T_ECOLI_2010_PPALtex
   ppal [extracellular space] <=> Propanal [periplasm]

44. ijo1366_T_ECOLI_2014_PROGLYtex
   progly [extracellular space] <=> progly [periplasm]

45. ijo1366_T_ECOLI_1628_PROGLYabcpp
   H2O [cytosol] + ATP [cytosol] + progly [periplasm] => ADP [cytosol] + Phosphate [cytosol] + H+ [cytosol] + L-Prolinylglycine [cytosol]

46. ijo1366_T_ECOLI_1737_FE3DCITtonex
   H+ [periplasm] + fe3dcit [extracellular space] => H+ [cytosol] + fe3dcit [periplasm]

47. ijo1366_T_ECOLI_1553_FE3DCITabcpp
   H2O [cytosol] + ATP [cytosol] + fe3dcit [periplasm] => ADP [cytosol] + Phosphate [cytosol] + H+ [cytosol] + 2 Citrate [cytosol] + fe3 [cytosol]

48. ijo1366_T_ECOLI_2064_UREAtex
   urea [extracellular space] <=> urea [periplasm]

49. ijo1366_T_ECOLI_2065_UREAtpp
   urea [periplasm] <=> urea [cytosol]

50. ijo1366_T_ECOLI_1998_OROTtex
   orot [extracellular space] <=> orot [periplasm]

51. ijo1366_T_ECOLI_1372_OROTt2_2pp
   2 H+ [periplasm] + orot [periplasm] => 2 H+ [cytosol] + orot [cytosol]

52. ijo1366_T_ECOLI_1460_ACMUMtex
   acmum [extracellular space] => acmum [periplasm]

53. ijo1366_T_ECOLI_1461_ACMUMptspp
   Phosphoenolpyruvate [cytosol] + acmum [periplasm] => Pyruvate [cytosol] + N-acetylmuramate 6-phosphate [cytosol]

54. ijo1366_T_ECOLI_1929_LCTStex
   lcts [extracellular space] <=> LACT [periplasm]

55. ijo1366_T_ECOLI_1853_LCTStpp
   H+ [periplasm] + LACT [periplasm] <=> H+ [cytosol] + LACT [cytosol]

56. ijo1366_T_ECOLI_1852_LCTSt3ipp
   H+ [periplasm] + LACT [cytosol] => H+ [cytosol] + LACT [periplasm]

57. ijo1366_T_ECOLI_1903_H2St1pp
   H2S [cytosol] => h2s [periplasm]

58. ijo1366_T_ECOLI_1904_H2Stex
   h2s [extracellular space] <=> h2s [periplasm]

59. ijo1366_T_ECOLI_1957_MMETtex
   mmet [extracellular space] <=> mmet [periplasm]

60. ijo1366_T_ECOLI_1860_MMETt2pp
   H+ [periplasm] + mmet [periplasm] => H+ [cytosol] + mmet [cytosol]

61. ijo1366_T_ECOLI_1947_MANGLYCtex
   manglyc [extracellular space] <=> manglyc [periplasm]

62. ijo1366_T_ECOLI_1948_MANGLYCptspp
   Phosphoenolpyruvate [cytosol] + manglyc [periplasm] => Pyruvate [cytosol] + 2(alpha-D-Mannosyl-6-phosphate)-D-glycerate [cytosol]

63. ijo1366_T_ECOLI_1761_FUCtex
   fuc-L [extracellular space] <=> fuc-L [periplasm]

64. ijo1366_T_ECOLI_1762_FUCtpp
   H+ [periplasm] + fuc-L [periplasm] <=> H+ [cytosol] + fuc-L [cytosol]

65. ijo1366_T_ECOLI_1800_GLCNtex
   glcn [extracellular space] <=> glcn [periplasm]

66. ijo1366_T_ECOLI_1801_GLCNt2rpp
   H+ [periplasm] + glcn [periplasm] <=> H+ [cytosol] + glcn [cytosol]

67. ijo1366_T_ECOLI_2033_SUCRtex
   sucr [extracellular space] <=> sucr [periplasm]

68. ijo1366_T_ECOLI_2002_SUCptspp
   Phosphoenolpyruvate [cytosol] + sucr [periplasm] => Pyruvate [cytosol] + suc6p [cytosol]

69. ijo1366_T_ECOLI_1543_CRNabcpp
   H2O [cytosol] + ATP [cytosol] + crn [periplasm] => ADP [cytosol] + Phosphate [cytosol] + H+ [cytosol] + crn [cytosol]

70. ijo1366_T_ECOLI_1674_CRNt2rpp
   H+ [periplasm] + crn [periplasm] <=> H+ [cytosol] + crn [cytosol]

71. ijo1366_T_ECOLI_2007_PNTOtex
   pnto-R [extracellular space] <=> pnto-R [periplasm]

72. ijo1366_T_ECOLI_1969_PNTOt4pp
   pnto-R [periplasm] + na1 [periplasm] => pnto-R [cytosol] + na1 [cytosol]

73. ijo1366_T_ECOLI_1864_NAt3pp
   H+ [periplasm] + na1 [cytosol] => H+ [cytosol] + na1 [periplasm]

74. ijo1366_T_ECOLI_1813_GLYt4pp
   gly [periplasm] + na1 [periplasm] => Glycine [cytosol] + na1 [cytosol]

75. ijo1366_GLYt2pp_copy2
   gly [periplasm] + H+ [periplasm] <=> Glycine [cytosol] + H+ [cytosol]

76. ijo1366_T_ECOLI_1369_NAt3_2pp
   2 H+ [periplasm] + na1 [cytosol] => 2 H+ [cytosol] + na1 [periplasm]

77. ijo1366_T_ECOLI_1810_GLUt4pp
   glu-L [periplasm] + na1 [periplasm] => L-Glutamate [cytosol] + na1 [cytosol]

78. ijo1366_T_ECOLI_1809_GLUt2rpp
   glu-L [periplasm] + H+ [periplasm] <=> L-Glutamate [cytosol] + H+ [cytosol]

79. ijo1366_T_ECOLI_1440_GLUABUTt7pp
   glu-L [periplasm] + 4abut [cytosol] <=> L-Glutamate [cytosol] + 4abut [periplasm]

80. ijo1366_T_ECOLI_1442_ABUTt2pp
   H+ [periplasm] + 4abut [periplasm] => H+ [cytosol] + 4abut [cytosol]

81. ijo1366_T_ECOLI_1441_ABUTtex
   4abut [extracellular space] <=> 4abut [periplasm]

82. ijo1366_T_ECOLI_1375_NAt3_1p5pp
   3 H+ [periplasm] + 2 na1 [cytosol] => 3 H+ [cytosol] + 2 na1 [periplasm]

83. ijo1366_T_ECOLI_1972_SERt4pp
   ser-L [periplasm] + na1 [periplasm] => L-Serine [cytosol] + na1 [cytosol]

84. ijo1366_T_ECOLI_1877_SERt2rpp
   ser-L [periplasm] + H+ [periplasm] <=> L-Serine [cytosol] + H+ [cytosol]

85. ijo1366_T_ECOLI_1647_CAt6pp
   Ca2+ [cytosol] + na1 [periplasm] <=> ca2 [periplasm] + na1 [cytosol]

86. ijo1366_T_ECOLI_1648_CA2tex
   ca2 [extracellular space] <=> ca2 [periplasm]

87. ijo1366_T_ECOLI_1448_ACt4pp
   ac [periplasm] + na1 [periplasm] => Acetate [cytosol] + na1 [cytosol]

88. ijo1366_T_ECOLI_1447_ACt2rpp
   ac [periplasm] + H+ [periplasm] <=> Acetate [cytosol] + H+ [cytosol]

89. ijo1366_T_ECOLI_1827_GLYCLTt4pp
   glyclt [periplasm] + na1 [periplasm] => glyclt [cytosol] + na1 [cytosol]

90. ijo1366_T_ECOLI_1826_GLYCLTt2rpp
   H+ [periplasm] + glyclt [periplasm] <=> H+ [cytosol] + glyclt [cytosol]

91. ijo1366_T_ECOLI_1971_PROt4pp
   pro-L [periplasm] + na1 [periplasm] => L-Proline [cytosol] + na1 [cytosol]

92. ijo1366_T_ECOLI_1871_PROt2rpp
   H+ [periplasm] + pro-L [periplasm] <=> H+ [cytosol] + L-Proline [cytosol]

93. ijo1366_T_ECOLI_1970_PPAt4pp
   ppa [periplasm] + na1 [periplasm] => ppa [cytosol] + na1 [cytosol]

94. ijo1366_T_ECOLI_1973_THRt4pp
   thr-L [periplasm] + na1 [periplasm] => L-Threonine [cytosol] + na1 [cytosol]

95. ijo1366_T_ECOLI_1880_THRt2pp
   H+ [periplasm] + L-Threonine [cytosol] => H+ [cytosol] + thr-L [periplasm]

96. ijo1366_T_ECOLI_1636_THRabcpp
   H2O [cytosol] + ATP [cytosol] + thr-L [periplasm] => ADP [cytosol] + Phosphate [cytosol] + H+ [cytosol] + L-Threonine [cytosol]

97. ijo1366_T_ECOLI_1881_THRt2rpp
   H+ [periplasm] + thr-L [periplasm] <=> H+ [cytosol] + L-Threonine [cytosol]

98. ijo1366_T_ECOLI_2039_THRtex
   thr-L [extracellular space] <=> thr-L [periplasm]

99. ijo1366_T_ECOLI_1918_INOSTt4pp
   inost [periplasm] + na1 [periplasm] => inost [cytosol] + na1 [cytosol]

100. ijo1366_T_ECOLI_1487_ALAt4pp
   L-Alanine [periplasm] + na1 [periplasm] => L-Alanine [cytosol] + na1 [cytosol]

101. ijo1366_ALAt2pp_copy2
   L-Alanine [periplasm] + H+ [periplasm] <=> L-Alanine [cytosol] + H+ [cytosol]

102. ijo1366_T_ECOLI_1806_GLCUR1Ptex
   glcur1p [extracellular space] <=> glcur1p [periplasm]

103. ijo1366_T_ECOLI_1785_GALTtex
   galt [extracellular space] <=> galt [periplasm]

104. ijo1366_T_ECOLI_1786_GALTptspp
   Phosphoenolpyruvate [cytosol] + galt [periplasm] => Pyruvate [cytosol] + galt1p [cytosol]

105. ijo1366_T_ECOLI_1772_G3PStex
   g3ps [extracellular space] <=> g3ps [periplasm]

106. ijo1366_T_ECOLI_1563_G3PSabcpp
   H2O [cytosol] + ATP [cytosol] + g3ps [periplasm] => ADP [cytosol] + Phosphate [cytosol] + H+ [cytosol] + g3ps [cytosol]

107. T_ECOLI_254_DM_4HBA
   4hba [cytosol] => 4hba [extracellular space]

108. ijo1366_T_ECOLI_1615_PG161abcpp
   H2O [cytosol] + ATP [cytosol] + Phosphatidylglycerol (dihexadec-9-enoyl, n-C16:1) [cytosol] => ADP [cytosol] + Phosphate [cytosol] + H+ [cytosol] + pg161 [periplasm]

109. ijo1366_T_ECOLI_1457_ACGAM1Ptex
   acgam1p [extracellular space] <=> acgam1p [periplasm]

110. ijo1366_T_ECOLI_2074_Zn2tex
   zn2 [extracellular space] <=> Zn2+ [periplasm]

111. ijo1366_T_ECOLI_1642_ZNabcpp
   H2O [cytosol] + ATP [cytosol] + Zn2+ [periplasm] => ADP [cytosol] + Phosphate [cytosol] + Zn2+ [cytosol] + H+ [cytosol]

112. ijo1366_T_ECOLI_1896_ZN2t3pp
   Zn2+ [cytosol] + H+ [periplasm] => Zn2+ [periplasm] + H+ [cytosol]

113. ijo1366_T_ECOLI_2075_ZN2tpp
   Zn2+ [periplasm] => Zn2+ [cytosol]

114. ijo1366_T_ECOLI_1641_ZN2abcpp
   H2O [cytosol] + ATP [cytosol] + Zn2+ [cytosol] => ADP [cytosol] + Phosphate [cytosol] + Zn2+ [periplasm] + H+ [cytosol]

115. ijo1366_T_ECOLI_1723_ETHAtex
   etha [extracellular space] <=> etha [periplasm]

116. ijo1366_T_ECOLI_1724_ETHAt2pp
   H+ [periplasm] + etha [periplasm] => H+ [cytosol] + etha [cytosol]

117. ijo1366_T_ECOLI_1598_PA140abcpp
   H2O [cytosol] + ATP [cytosol] + 1,2-ditetradecanoyl-sn-glycerol 3-phosphate [cytosol] => ADP [cytosol] + Phosphate [cytosol] + H+ [cytosol] + pa140 [periplasm]

118. ijo1366_T_ECOLI_1414_2AGPG160tipp
   2agpg160 [periplasm] => 2-Acyl-sn-glycero-3-phosphoglycerol (n-C16:0) [cytosol]

119. ijo1366_T_ECOLI_1455_ACGAtex
   acgam [extracellular space] <=> acgam [periplasm]

120. ijo1366_T_ECOLI_1456_ACGAptspp
   Phosphoenolpyruvate [cytosol] + acgam [periplasm] => Pyruvate [cytosol] + acgam6p [cytosol]

121. ijo1366_T_ECOLI_1725_ETHSO3tex
   ethso3 [extracellular space] <=> ethso3 [periplasm]

122. ijo1366_T_ECOLI_1550_ETHSO3abcpp
   H2O [cytosol] + ATP [cytosol] + ethso3 [periplasm] => ADP [cytosol] + Phosphate [cytosol] + H+ [cytosol] + Ethanesulfonate [cytosol]

123. ijo1366_T_ECOLI_1750_FORtex
   for [extracellular space] <=> for [periplasm]

124. ECOLI_1752_FDH4pp_nottransport
   for [periplasm] + 2 H+ [cytosol] + Q [cytosol] => CO2 [cytosol] + H+ [periplasm] + QH2 [cytosol]

125. ijo1366_ECOLI_1987_NO3R1bpp_nottransport
   Nitrate [periplasm] + QH2 [cytosol] => H2O [periplasm] + Nitrite [periplasm] + Q [cytosol]

126. ijo1366_T_ECOLI_1366_NTRIR4pp
   2 H+ [periplasm] + Nitrite [periplasm] + 3 Menaquinol [cytosol] => 2 H2O [periplasm] + 3 mql7 [cytosol] + nh4 [periplasm]

127. ijo1366_T_ECOLI_1360_HYD2pp
   2 H+ [cytosol] + H2 [cytosol] + mql7 [cytosol] => 2 H+ [periplasm] + Menaquinol [cytosol]

128. ijo1366_ECOLI_1709_DMSOR1pp_nottransport
   Menaquinol [cytosol] + DMSO [periplasm] => H2O [periplasm] + Methyl sulfide [periplasm] + mql7 [cytosol]

129. ijo1366_T_ECOLI_1707_DMStex
   dms [extracellular space] <=> Methyl sulfide [periplasm]

130. ijo1366_T_ECOLI_1379_NADH17pp
   NADH [cytosol] + 4 H+ [cytosol] + mql7 [cytosol] => NAD [cytosol] + 3 H+ [periplasm] + Menaquinol [cytosol]

131. ijo1366_ECOLI_1963_NO3R2bpp_nottransport
   Nitrate [periplasm] + Menaquinol [cytosol] => H2O [periplasm] + Nitrite [periplasm] + mql7 [cytosol]

132. ijo1366_T_ECOLI_1866_NO2t2rpp
   H+ [periplasm] + Nitrite [periplasm] <=> H+ [cytosol] + no2 [cytosol]

133. ijo1366_T_ECOLI_1984_NO3t7pp
   no2 [cytosol] + Nitrate [periplasm] => Nitrite [periplasm] + no3 [cytosol]

134. ijo1366_T_ECOLI_1371_NTRIR3pp
   2 H+ [periplasm] + Nitrite [periplasm] + 3 QH2 [cytosol] => 2 H2O [periplasm] + 3 Q [cytosol] + nh4 [periplasm]

135. ijo1366_ECOLI_1798_GLCDpp_nottransport
   H2O [periplasm] + glc-D [periplasm] + Q [cytosol] => H+ [periplasm] + glcn [periplasm] + QH2 [cytosol]

136. ijo1366_T_ECOLI_1378_CYTBO3_4pp
   0.5 O2 [cytosol] + 4 H+ [cytosol] + QH2 [cytosol] => H2O [cytosol] + 4 H+ [periplasm] + Q [cytosol]

137. ijo1366_T_ECOLI_1380_NADH16pp
   NADH [cytosol] + 4 H+ [cytosol] + Q [cytosol] => NAD [cytosol] + 3 H+ [periplasm] + QH2 [cytosol]

138. ijo1366_T_ECOLI_1365_NO3R1pp
   2 H+ [cytosol] + no3 [cytosol] + QH2 [cytosol] => H2O [cytosol] + 2 H+ [periplasm] + no2 [cytosol] + Q [cytosol]

139. ijo1366_T_ECOLI_1361_HYD1pp
   2 H+ [cytosol] + H2 [cytosol] + Q [cytosol] => 2 H+ [periplasm] + QH2 [cytosol]

140. ijo1366_T_ECOLI_1359_CYTBDpp
   0.5 O2 [cytosol] + 2 H+ [cytosol] + QH2 [cytosol] => H2O [cytosol] + 2 H+ [periplasm] + Q [cytosol]

141. Formate dehydrogenase (quinone-8) (periplasm) (ijo1366_FDH4pp)
   for [periplasm] + 2 H+ [cytosol] + Q [cytosol] => co2 [periplasm] + H+ [periplasm] + QH2 [cytosol]

142. ijo1366_T_ECOLI_1985_NO2tex
   no2 [extracellular space] <=> Nitrite [periplasm]

143. ijo1366_T_ECOLI_1364_NO3R2pp
   2 H+ [cytosol] + no3 [cytosol] + Menaquinol [cytosol] => H2O [cytosol] + 2 H+ [periplasm] + no2 [cytosol] + mql7 [cytosol]

144. ECOLI_1751_FDH5pp_nottransport
   for [periplasm] + 2 H+ [cytosol] + mql7 [cytosol] => CO2 [cytosol] + H+ [periplasm] + Menaquinol [cytosol]

145. ijo1366_T_ECOLI_1363_CYTBD2pp
   0.5 O2 [cytosol] + 2 H+ [cytosol] + Menaquinol [cytosol] => H2O [cytosol] + 2 H+ [periplasm] + mql7 [cytosol]

146. Formate Dehydrogenase (menaquinone-8) (periplasm) (ijo1366_FDH5pp)
   for [periplasm] + 2 H+ [cytosol] + mql7 [cytosol] => co2 [periplasm] + H+ [periplasm] + Menaquinol [cytosol]

147. ijo1366_ECOLI_1863_TMAOR1pp_nottransport
   H+ [periplasm] + tmao [periplasm] + Menaquinol [cytosol] => H2O [periplasm] + tma [periplasm] + mql7 [cytosol]

148. ijo1366_T_ECOLI_2043_TMAtex
   tma [extracellular space] <=> tma [periplasm]

149. ijo1366_T_ECOLI_1753_FORt2pp
   for [periplasm] + H+ [periplasm] => for [cytosol] + H+ [cytosol]

150. ijo1366_T_ECOLI_1749_FORtppi
   for [cytosol] => for [periplasm]

151. ijo1366_T_ECOLI_1823_GLYC3Ptex
   glyc3p [extracellular space] <=> glyc3p [periplasm]

152. ijo1366_T_ECOLI_1569_GLYC3Pabcpp
   H2O [cytosol] + ATP [cytosol] + glyc3p [periplasm] => ADP [cytosol] + Phosphate [cytosol] + H+ [cytosol] + Glycerol-3-phosphate [cytosol]

153. ijo1366_T_ECOLI_1824_GLYC3Pt6pp
   Phosphate [cytosol] + glyc3p [periplasm] => Phosphate [periplasm] + Glycerol-3-phosphate [cytosol]

154. ijo1366_T_ECOLI_1976_NH4tex
   nh4 [extracellular space] <=> nh4 [periplasm]

155. ijo1366_T_ECOLI_1730_FALDtex
   fald [extracellular space] <=> fald [periplasm]

156. ijo1366_T_ECOLI_1731_FALDtpp
   fald [periplasm] <=> Formaldehyde [cytosol]

157. ijo1366_T_ECOLI_2016_PSERtex
   pser-L [extracellular space] <=> pser-L [periplasm]

158. ijo1366_T_ECOLI_1936_MALtex
   mal-L [extracellular space] <=> mal-L [periplasm]

159. ijo1366_T_ECOLI_1376_MALt2_3pp
   3 H+ [periplasm] + mal-L [periplasm] => 3 H+ [cytosol] + L-Malate [cytosol]

160. L-malate transport out via proton antiport (periplasm) (ijo1366_MALt3pp)
   H+ [periplasm] + L-Malate [cytosol] => H+ [cytosol] + mal-L [periplasm]

161. ijo1366_T_ECOLI_1368_MALt2_2pp
   2 H+ [periplasm] + mal-L [periplasm] => 2 H+ [cytosol] + L-Malate [cytosol]

162. ijo1366_T_ECOLI_1650_CBL1tonex
   H+ [periplasm] + cbl1 [extracellular space] => H+ [cytosol] + cbl1 [periplasm]

163. ijo1366_T_ECOLI_1525_CBL1abcpp
   H2O [cytosol] + ATP [cytosol] + cbl1 [periplasm] => ADP [cytosol] + Phosphate [cytosol] + H+ [cytosol] + cbl1 [cytosol]

164. ijo1366_T_ECOLI_1687_CYStex
   cys-L [extracellular space] <=> cys-L [periplasm]

165. ijo1366_T_ECOLI_1549_CYSabcpp
   H2O [cytosol] + ATP [cytosol] + cys-L [periplasm] => ADP [cytosol] + Phosphate [cytosol] + H+ [cytosol] + L-Cysteine [cytosol]

166. ijo1366_T_ECOLI_1548_CYSabc2pp
   H2O [cytosol] + ATP [cytosol] + L-Cysteine [cytosol] => ADP [cytosol] + Phosphate [cytosol] + H+ [cytosol] + cys-L [periplasm]

167. ijo1366_T_ECOLI_1686_CYStpp
   L-Cysteine [cytosol] => cys-L [periplasm]

168. T_ECOLI_1739_FE3HOXUtex
   H+ [periplasm] + fe3hox-un [cytosol] => H+ [cytosol] + fe3hox-un [periplasm]

169. T_ECOLI_1740_FE3HOXUtpp
   H+ [periplasm] + fe3hox-un [periplasm] => H+ [cytosol] + fe3hox-un [extracellular space]

170. Fe(III)hydroxamate unloaded secretion (extracellular) (ijo1366_FE3HOXUtpp)
   H+ [periplasm] + fe3hox-un [periplasm] => H+ [cytosol] + fe3hox-un [extracellular space]

171. ijo1366_T_ECOLI_1779_GALCTtex
   galct-D [extracellular space] <=> galct-D [periplasm]

172. ijo1366_T_ECOLI_1780_GALCTt2rpp
   H+ [periplasm] + galct-D [periplasm] <=> H+ [cytosol] + galct-D [cytosol]

173. ijo1366_T_ECOLI_1685_CYSDtex
   cys-D [extracellular space] <=> D-Cysteine [periplasm]

174. ijo1366_T_ECOLI_1547_CYSDabcpp
   H2O [cytosol] + ATP [cytosol] + D-Cysteine [periplasm] => ADP [cytosol] + Phosphate [cytosol] + H+ [cytosol] + D-Cysteine [cytosol]

175. ijo1366_T_ECOLI_1828_GMPtex
   gmp [extracellular space] <=> gmp [periplasm]

176. ijo1366_T_ECOLI_1775_GALBDtex
   gal-bD [extracellular space] <=> gal-bD [periplasm]

177. ijo1366_T_ECOLI_1604_PE120abcpp
   H2O [cytosol] + ATP [cytosol] + Phosphatidylethanolamine (didodecanoyl, n-C12:0) [cytosol] => ADP [cytosol] + Phosphate [cytosol] + H+ [cytosol] + pe120 [periplasm]

178. ijo1366_T_ECOLI_1662_CO2tpp
   co2 [periplasm] <=> CO2 [cytosol]

179. ijo1366_T_ECOLI_2070_XMPtex
   xmp [extracellular space] <=> xmp [periplasm]

180. ijo1366_T_ECOLI_1387_12DGR181tipp
   12dgr181 [periplasm] => 1,2-Diacyl-sn-glycerol (dioctadec-11-enoyl, n-C18:1) [cytosol]

181. ijo1366_T_ECOLI_1425_2AGPA161tipp
   2hdec9eg3p [periplasm] => 2-hexadec-9-enoyl-sn-glycerol 3-phosphate [cytosol]

182. ijo1366_T_ECOLI_2018_PYRtex
   Pyruvate [extracellular space] <=> pyr [periplasm]

183. ijo1366_T_ECOLI_2046_TRPtex
   trp-L [extracellular space] <=> trp-L [periplasm]

184. ijo1366_T_ECOLI_1885_TRPt2rpp
   trp-L [periplasm] + H+ [periplasm] <=> L-Tryptophan [cytosol] + H+ [cytosol]

185. ijo1366_T_ECOLI_2015_PSCLYStex
   psclys [extracellular space] <=> psclys [periplasm]

186. ijo1366_T_ECOLI_1872_PSCLYSt2pp
   H+ [periplasm] + psclys [periplasm] => H+ [cytosol] + Psicoselysine [cytosol]

187. ijo1366_T_ECOLI_1413_2AGPG141tipp
   2agpg141 [periplasm] => 2-Acyl-sn-glycero-3-phosphoglycerol (n-C14:1) [cytosol]

188. ijo1366_ECOLI_1497_AGM3Pt2pp_nottransport
   H+ [periplasm] + anhgm3p [periplasm] => H+ [cytosol] + N-Acetyl-D-glucosamine(anhydrous)N-Acetylmuramyl-tripeptide [cytosol]

189. ijo1366_T_ECOLI_1390_12PPDStex
   12ppd-S [extracellular space] <=> 12ppd-S [periplasm]

190. ijo1366_T_ECOLI_1391_12PPDStpp
   12ppd-S [periplasm] <=> 12ppd-S [cytosol]

191. ijo1366_T_ECOLI_2023_DSERtex
   ser-D [extracellular space] <=> ser-D [periplasm]

192. ijo1366_T_ECOLI_1876_DSERt2pp
   H+ [periplasm] + ser-D [periplasm] => H+ [cytosol] + ser-D [cytosol]

193. ijo1366_T_ECOLI_1622_PGP161abcpp
   H2O [cytosol] + ATP [cytosol] + Phosphatidylglycerophosphate (dihexadec-9-enoyl, n-C16:1) [cytosol] => ADP [cytosol] + Phosphate [cytosol] + H+ [cytosol] + pgp161 [periplasm]

194. ijo1366_T_ECOLI_1776_GALtex
   gal [extracellular space] <=> gal [periplasm]

195. ijo1366_T_ECOLI_1564_GALabcpp
   H2O [cytosol] + ATP [cytosol] + gal [periplasm] => ADP [cytosol] + Phosphate [cytosol] + H+ [cytosol] + gal [cytosol]

196. ijo1366_T_ECOLI_1777_GALt2pp
   H+ [periplasm] + gal [periplasm] => H+ [cytosol] + gal [cytosol]

197. ijo1366_T_ECOLI_1433_3CMPtex
   3'-CMP [extracellular space] <=> 3cmp [periplasm]

198. ijo1366_T_ECOLI_1655_CHLtex
   chol [extracellular space] <=> chol [periplasm]

199. ijo1366_T_ECOLI_1528_CHLabcpp
   H2O [cytosol] + ATP [cytosol] + chol [periplasm] => ADP [cytosol] + Phosphate [cytosol] + H+ [cytosol] + chol [cytosol]

200. ijo1366_T_ECOLI_1656_CHLt2pp
   H+ [periplasm] + chol [periplasm] => H+ [cytosol] + chol [cytosol]

201. ijo1366_T_ECOLI_1927_4PEPTtex
   LalaDgluMdapDala [extracellular space] <=> LalaDgluMdapDala [periplasm]

202. ijo1366_ECOLI_1928_4PEPTabcpp_nottransport
   H2O [cytosol] + ATP [cytosol] + LalaDgluMdapDala [periplasm] => ADP [cytosol] + Phosphate [cytosol] + H+ [cytosol] + L-alanine-D-glutamate-meso-2,6-diaminoheptanedioate-D-alanine [cytosol]

203. ijo1366_T_ECOLI_1453_ACGALtex
   acgal [extracellular space] <=> acgal [periplasm]

204. ijo1366_T_ECOLI_1978_NI2tex
   ni2 [extracellular space] <=> ni2 [periplasm]

205. ijo1366_T_ECOLI_1595_NI2uabcpp
   H2O [cytosol] + ATP [cytosol] + ni2 [periplasm] => ADP [cytosol] + Phosphate [cytosol] + H+ [cytosol] + ni2 [cytosol]

206. ijo1366_T_ECOLI_1594_NI2abcpp
   H2O [cytosol] + ATP [cytosol] + ni2 [cytosol] => ADP [cytosol] + Phosphate [cytosol] + H+ [cytosol] + ni2 [periplasm]

207. ijo1366_T_ECOLI_1979_NI2tpp
   ni2 [periplasm] => ni2 [cytosol]

208. ijo1366_T_ECOLI_1865_NI2t3pp
   H+ [periplasm] + ni2 [cytosol] => H+ [cytosol] + ni2 [periplasm]

209. ijo1366_T_ECOLI_1726_ETOHtex
   etoh [extracellular space] <=> etoh [periplasm]

210. T_ECOLI_1727_ETOHt2rpp
   H+ [periplasm] + etoh [periplasm] <=> H+ [cytosol] + etoh [cytosol]

211. Ethanol reversible transport via diffusion (periplasm) (ijo1366_ETOHtrpp)
   etoh [periplasm] <=> etoh [cytosol]

212. ijo1366_T_ECOLI_1398_23CGMPtex
   23cgmp [extracellular space] <=> 23cgmp [periplasm]

213. ijo1366_T_ECOLI_1597_PA120abcpp
   H2O [cytosol] + ATP [cytosol] + 1,2-didodecanoyl-sn-glycerol 3-phosphate [cytosol] => ADP [cytosol] + Phosphate [cytosol] + H+ [cytosol] + pa120 [periplasm]

214. T_ECOLI_1115_DM_OXAM
   oxam [cytosol] => oxam [extracellular space]

215. ijo1366_T_ECOLI_1612_PG140abcpp
   H2O [cytosol] + ATP [cytosol] + Phosphatidylglycerol (ditetradecanoyl, n-C14:0) [cytosol] => ADP [cytosol] + Phosphate [cytosol] + H+ [cytosol] + pg140 [periplasm]

216. ijo1366_T_ECOLI_1458_ACMANAtex
   acmana [extracellular space] <=> acmana [periplasm]

217. ijo1366_T_ECOLI_1459_ACMANAptspp
   Phosphoenolpyruvate [cytosol] + acmana [periplasm] => Pyruvate [cytosol] + acmanap [cytosol]

218. ijo1366_T_ECOLI_1419_DDGLCNtex
   2ddglcn [extracellular space] <=> 2ddglcn [periplasm]

219. ijo1366_T_ECOLI_1420_DDGLCNt2rpp
   H+ [periplasm] + 2ddglcn [periplasm] <=> H+ [cytosol] + 2ddglcn [cytosol]

220. ijo1366_T_ECOLI_1773_G6Ptex
   g6p [extracellular space] <=> g6p [periplasm]

221. ijo1366_T_ECOLI_1774_G6Pt6_2pp
   2 Phosphate [cytosol] + g6p [periplasm] => 2 Phosphate [periplasm] + D-glucose-6-phosphate [cytosol]

222. ijo1366_T_ECOLI_1617_PG181abcpp
   H2O [cytosol] + ATP [cytosol] + Phosphatidylglycerol (dioctadec-11-enoyl, n-C18:1) [cytosol] => ADP [cytosol] + Phosphate [cytosol] + H+ [cytosol] + pg181 [periplasm]

223. ijo1366_T_ECOLI_1990_O2tex
   o2 [extracellular space] <=> O2 [periplasm]

224. ijo1366_T_ECOLI_1682_CYANtex
   cyan [extracellular space] <=> cyan [periplasm]

225. ijo1366_T_ECOLI_1911_HYXNtex
   hxan [extracellular space] <=> hxan [periplasm]

226. ijo1366_T_ECOLI_1912_HYXNtpp
   hxan [periplasm] <=> HYXN [cytosol]

227. ijo1366_T_ECOLI_1451_ACALDtex
   Acetaldehyde [extracellular space] <=> acald [periplasm]

228. ijo1366_T_ECOLI_1452_ACALDtpp
   acald [periplasm] <=> Acetaldehyde [cytosol]

229. ijo1366_T_ECOLI_1606_PE141abcpp
   H2O [cytosol] + ATP [cytosol] + Phosphatidylethanolamine (ditetradec-7-enoyl, n-C14:1) [cytosol] => ADP [cytosol] + Phosphate [cytosol] + H+ [cytosol] + pe141 [periplasm]

230. ijo1366_T_ECOLI_1683_CYNTtex
   cynt [extracellular space] <=> cynt [periplasm]

231. ijo1366_T_ECOLI_1684_CYNTt2pp
   H+ [periplasm] + cynt [periplasm] => H+ [cytosol] + cynt [cytosol]

232. ijo1366_T_ECOLI_1437_HPPPNtex
   3hpppn [extracellular space] <=> 3hpppn [periplasm]

233. ijo1366_T_ECOLI_1438_HPPPNt2rpp
   3hpppn [periplasm] + H+ [periplasm] <=> 3-(3-hydroxy-phenyl)propionate [cytosol] + H+ [cytosol]

234. ijo1366_T_ECOLI_1841_HOMt2pp
   H+ [periplasm] + hom-L [cytosol] => H+ [cytosol] + hom-L [periplasm]

235. ijo1366_T_ECOLI_1909_HOMtex
   hom-L [extracellular space] <=> hom-L [periplasm]

236. ijo1366_T_ECOLI_1757_FRULYStex
   frulys [extracellular space] <=> frulys [periplasm]

237. ijo1366_T_ECOLI_1758_FRULYSt2pp
   H+ [periplasm] + frulys [periplasm] => H+ [cytosol] + Fructoselysine [cytosol]

238. ijo1366_T_ECOLI_1787_GALURtex
   galur [extracellular space] <=> galur [periplasm]

239. ijo1366_T_ECOLI_1788_GALURt2rpp
   H+ [periplasm] + galur [periplasm] <=> H+ [cytosol] + galur [cytosol]

240. ijo1366_T_ECOLI_1789_GAMtex
   gam [extracellular space] <=> gam [periplasm]

241. ijo1366_T_ECOLI_1790_GAMptspp
   Phosphoenolpyruvate [cytosol] + gam [periplasm] => Pyruvate [cytosol] + gam6p [cytosol]

242. ijo1366_T_ECOLI_1804_GLCURtex
   Glucuronate [extracellular space] <=> glcur [periplasm]

243. ijo1366_T_ECOLI_1805_GLCURt2rpp
   H+ [periplasm] + glcur [periplasm] <=> H+ [cytosol] + glcur [cytosol]

244. ijo1366_T_ECOLI_2028_SO3tex
   so3 [extracellular space] <=> so3 [periplasm]

245. ijo1366_T_ECOLI_1908_HIStex
   his-L [extracellular space] <=> his-L [periplasm]

246. ijo1366_T_ECOLI_1840_HISt2rpp
   H+ [periplasm] + his-L [periplasm] <=> H+ [cytosol] + L-Histidine [cytosol]

247. ijo1366_T_ECOLI_1573_HISabcpp
   H2O [cytosol] + ATP [cytosol] + his-L [periplasm] => ADP [cytosol] + Phosphate [cytosol] + H+ [cytosol] + L-Histidine [cytosol]

248. ijo1366_T_ECOLI_1626_PIuabcpp
   H2O [cytosol] + ATP [cytosol] + Phosphate [periplasm] => ADP [cytosol] + 2 Phosphate [cytosol] + H+ [cytosol]

249. ijo1366_T_ECOLI_1680_CU2tex
   cu2 [extracellular space] <=> cu2 [periplasm]

250. ijo1366_T_ECOLI_1681_CU2tpp
   cu2 [periplasm] => cu2 [cytosol]

251. ijo1366_T_ECOLI_1546_CU2abcpp
   H2O [cytosol] + ATP [cytosol] + cu2 [cytosol] => ADP [cytosol] + Phosphate [cytosol] + H+ [cytosol] + cu2 [periplasm]

252. ijo1366_T_ECOLI_1811_GLYtex
   gly [extracellular space] <=> gly [periplasm]

253. ijo1366_T_ECOLI_1812_GLYt2pp
   gly [periplasm] + H+ [periplasm] => Glycine [cytosol] + H+ [cytosol]

254. ijo1366_T_ECOLI_2071_XTSNtex
   xtsn [extracellular space] <=> xtsn [periplasm]

255. ijo1366_T_ECOLI_1893_XTSNt2rpp
   H+ [periplasm] + xtsn [periplasm] <=> H+ [cytosol] + xtsn [cytosol]

256. ijo1366_T_ECOLI_2067_VALtex
   val-L [extracellular space] <=> L-Valine [periplasm]

257. ijo1366_T_ECOLI_1891_VALt2rpp
   H+ [periplasm] + L-Valine [periplasm] <=> H+ [cytosol] + L-Valine [cytosol]

258. ijo1366_T_ECOLI_1639_VALabcpp
   H2O [cytosol] + ATP [cytosol] + L-Valine [periplasm] => ADP [cytosol] + Phosphate [cytosol] + H+ [cytosol] + L-Valine [cytosol]

259. ijo1366_T_ECOLI_1910_HXAtex
   hxa [extracellular space] <=> hxa [periplasm]

260. ijo1366_ECOLI_1533_FACOAL60t2pp_nottransport
   ATP [cytosol] + CoA [cytosol] + H+ [periplasm] + hxa [periplasm] => PPi [cytosol] + AMP [cytosol] + H+ [cytosol] + hxcoa [cytosol]

261. ijo1366_T_ECOLI_1842_HEXt2rpp
   H+ [periplasm] + hxa [periplasm] <=> H+ [cytosol] + hxa [cytosol]

262. ijo1366_T_ECOLI_1406_2AGPE141tipp
   2agpe141 [periplasm] => 2-Acyl-sn-glycero-3-phosphoethanolamine (n-C14:1) [cytosol]

263. ijo1366_T_ECOLI_1625_PHEMEabcpp
   H2O [cytosol] + ATP [cytosol] + Heme [cytosol] => ADP [cytosol] + Phosphate [cytosol] + pheme [periplasm] + H+ [cytosol]

264. ijo1366_T_ECOLI_2005_PHEMEtiex
   pheme [periplasm] => pheme [extracellular space]

265. ijo1366_T_ECOLI_1400_23DAPPAtex
   23dappa [extracellular space] <=> 23dappa [periplasm]

266. ijo1366_T_ECOLI_1401_23DAPPAt2pp
   H+ [periplasm] + 23dappa [periplasm] => H+ [cytosol] + 2,3-Diaminopropionate [cytosol]

267. ijo1366_T_ECOLI_1924_L_LACtex
   lac-L [extracellular space] <=> lac-L [periplasm]

268. ijo1366_T_ECOLI_1851_L_LACt2rpp
   H+ [periplasm] + lac-L [periplasm] <=> H+ [cytosol] + lac-L [cytosol]

269. ijo1366_T_ECOLI_1744_FECRMtonex
   H+ [periplasm] + fecrm [extracellular space] => H+ [cytosol] + fecrm [periplasm]

270. ijo1366_T_ECOLI_1556_FECRMabcpp
   H2O [cytosol] + ATP [cytosol] + fecrm [periplasm] => ADP [cytosol] + Phosphate [cytosol] + H+ [cytosol] + fecrm [cytosol]